nitrate reduction IV (dissimilatory) in an organism or community that the file does not name
Subsystem of GCA_000018045.1 (dienerlab/2026_strain_course), a genome-scale metabolic model of an organism or community that the file does not name. It holds 5 reactions and 5 genes.

reaction | equation | compartment | EC | gene rule | PMID
ferrocytochrome-b:nitrate oxidoreductase | Nitrate + 2 Ferrocytochrome b => H2O + Nitrite + 2 Ferricytochrome b | cytosol | 1.9.6.1 | CP000822_1_1084 or CP000822_1_1511 or CP000822_1_476 or CP000822_1_479 | -
ammonia:ferricytochrome-c oxidoreductase | 8 H+ + 6 Cytochrome c2+ + Nitrite => 2 H2O + NH3 + 6 Cytochrome c3+ | cytosol | 1.7.2.2 | CP000822_1_3174 | -
Nitrite Reductase | 2 H+ [cytosol] + Nitrite [cytosol] + 3 methymenaquinol 7 [extracellular space] => 2 H2O [cytosol] + NH3 [cytosol] + 3 methylmenaquinone 7 [extracellular space] | several | 1.7.2.2 | CP000822_1_3174 | -
Nitrite Reductase | 2 H+ [cytosol] + Nitrite [cytosol] + 3 mql7 [extracellular space] => 2 H2O [cytosol] + NH3 [cytosol] + 3 Menaquinone 7 [extracellular space] | several | 1.7.2.2 | CP000822_1_3174 | -
Ferrocytochrome:nitrate oxidoreductase | 2 H+ + Nitrate + 2 Ferrocytochrome => H2O + Nitrite + 2 Ferricytochrome | cytosol | 1.9.6.1 | CP000822_1_1084 or CP000822_1_1511 or CP000822_1_476 or CP000822_1_479 | -

Genes: CP000822_1_3174, CP000822_1_1084, CP000822_1_1511, CP000822_1_476, CP000822_1_479